Model Exported from COBRA Toolbox (emilpaulitz/PCM): MetaCyc:uracil degradation I (reductive)
Organism: an organism or community that the file does not name
5 reactions and 1 gene.

reaction | equation | compartment | EC | gene rule | PMID
R00905: 3-ureidopropanoate amidohydrolase | H2O, water + H+, proton + 3-Ureidopropionate + 0.447201 prot_standard -> beta-Alanine + CO2, carbon dioxide + Ammonia | chloroplast | 3.5.1.6 | - | -
R00978: 5,6-Dihydrouracil:NADP+ oxidoreductase | NADP+ + 5,6-Dihydrouracil + 32.5326 prot_Q9LVI9 -> NADPH + H+, proton + Uracil | chloroplast | 1.3.1.2 | At3g17810 | -
R00978_REV: 5,6-Dihydrouracil:NADP+ oxidoreductase (reversible) | NADPH + H+, proton + Uracil + 8.13316 prot_Q9LVI9 -> NADP+ + 5,6-Dihydrouracil | chloroplast | 1.3.1.2 | At3g17810 | -
R02269: 5,6-dihydrouracil amidohydrolase | H2O, water + 5,6-Dihydrouracil + 0.447201 prot_standard -> 3-Ureidopropionate | chloroplast | 3.5.2.2 | - | -
R02269_REV: 5,6-dihydrouracil amidohydrolase (reversible) | 3-Ureidopropionate + 0.447201 prot_standard -> H2O, water + 5,6-Dihydrouracil | chloroplast | 3.5.2.2 | - | -